One subsystem of PlantCoreMetabolism v1.3.0 (cropsinsilico/tissue-specific-FBA-models), a genome-scale metabolic model of an organism or community that the file does not name: 4 reactions.

- ACETYL-COA + L-Serine => CO-A + O-Acetyl-L-serine in the cytoplasm. SERINE-O-ACETTRAN-RXN:Serine O-acetyltransferase (EC 2.3.1.30), no gene assigned.
- O-Acetyl-L-serine + 0.85 H2S + 0.15 bHS => Acetate + 0.15 H+ + L-Cysteine in the cytoplasm. ACSERLY-RXN:Cysteine synthase (EC 2.5.1.47), no gene assigned.
- L-Serine + ACETYL-COA => CO-A + O-Acetyl-L-serine in the plastid. SERINE-O-ACETTRAN-RXN:Serine O-acetyltransferase (EC 2.3.1.30), no gene assigned.
- O-Acetyl-L-serine + H2S => L-Cysteine + Acetate in the plastid. ACSERLY-RXN:Cysteine synthase (EC 2.5.1.47), no gene assigned.

Subsystem: cysteine biosynthesis I